Genome-scale model of Yarrowia lipolytica W29 (yhong075-sketch/iyali26_gem): Reactions with no subsystem (part 4 of 12)
Organism: Yarrowia lipolytica
1245 reactions and 61 genes.

reaction | equation | compartment | EC | gene rule | PMID
UL_R1839_SN1__stearoyl__SN2__myristoyl: phosphatidylinositol synthase (strict sn state) | CDP-diacylglycerol (stearoyl, myristoyl) + myo-inositol -> phosphatidylinositol (stearoyl, myristoyl) + H+_p+1 + CMP | ER membrane | 2.7.8.11 | YALI1_F27002g [YALI1F27002g] | -
UL_R196_SN1__stearoyl__SN2__palmitoyl: CDP-diacylglycerol synthase (strict sn state) | CTP + H+_p+1 + phosphatidate (stearoyl, palmitoyl) <-> CDP-diacylglycerol (stearoyl, palmitoyl) + diphosphate | ER membrane | 2.7.7.41 | YALI1_E17431g [YALI1E17431g] | -
UL_R1839_SN1__stearoyl__SN2__palmitoyl: phosphatidylinositol synthase (strict sn state) | CDP-diacylglycerol (stearoyl, palmitoyl) + myo-inositol -> phosphatidylinositol (stearoyl, palmitoyl) + H+_p+1 + CMP | ER membrane | 2.7.8.11 | YALI1_F27002g [YALI1F27002g] | -
UL_R196_SN1__stearoyl__SN2__palmitoleoyl: CDP-diacylglycerol synthase (strict sn state) | CTP + H+_p+1 + phosphatidate (stearoyl, palmitoleoyl) <-> CDP-diacylglycerol (stearoyl, palmitoleoyl) + diphosphate | ER membrane | 2.7.7.41 | YALI1_E17431g [YALI1E17431g] | -
UL_R1839_SN1__stearoyl__SN2__palmitoleoyl: phosphatidylinositol synthase (strict sn state) | CDP-diacylglycerol (stearoyl, palmitoleoyl) + myo-inositol -> phosphatidylinositol (stearoyl, palmitoleoyl) + H+_p+1 + CMP | ER membrane | 2.7.8.11 | YALI1_F27002g [YALI1F27002g] | -
UL_R196_SN1__stearoyl__SN2__stearoyl: CDP-diacylglycerol synthase (strict sn state) | CTP + H+_p+1 + phosphatidate (stearoyl, stearoyl) <-> CDP-diacylglycerol (stearoyl, stearoyl) + diphosphate | ER membrane | 2.7.7.41 | YALI1_E17431g [YALI1E17431g] | -
UL_R1839_SN1__stearoyl__SN2__stearoyl: phosphatidylinositol synthase (strict sn state) | CDP-diacylglycerol (stearoyl, stearoyl) + myo-inositol -> phosphatidylinositol (stearoyl, stearoyl) + H+_p+1 + CMP | ER membrane | 2.7.8.11 | YALI1_F27002g [YALI1F27002g] | -
UL_R196_SN1__stearoyl__SN2__oleoyl: CDP-diacylglycerol synthase (strict sn state) | CTP + H+_p+1 + phosphatidate (stearoyl, oleoyl) <-> CDP-diacylglycerol (stearoyl, oleoyl) + diphosphate | ER membrane | 2.7.7.41 | YALI1_E17431g [YALI1E17431g] | -
UL_R1839_SN1__stearoyl__SN2__oleoyl: phosphatidylinositol synthase (strict sn state) | CDP-diacylglycerol (stearoyl, oleoyl) + myo-inositol -> phosphatidylinositol (stearoyl, oleoyl) + H+_p+1 + CMP | ER membrane | 2.7.8.11 | YALI1_F27002g [YALI1F27002g] | -
UL_R196_SN1__stearoyl__SN2__linoleoyl: CDP-diacylglycerol synthase (strict sn state) | CTP + H+_p+1 + phosphatidate (stearoyl, linoleoyl) <-> CDP-diacylglycerol (stearoyl, linoleoyl) + diphosphate | ER membrane | 2.7.7.41 | YALI1_E17431g [YALI1E17431g] | -
UL_R1839_SN1__stearoyl__SN2__linoleoyl: phosphatidylinositol synthase (strict sn state) | CDP-diacylglycerol (stearoyl, linoleoyl) + myo-inositol -> phosphatidylinositol (stearoyl, linoleoyl) + H+_p+1 + CMP | ER membrane | 2.7.8.11 | YALI1_F27002g [YALI1F27002g] | -
UL_R196_SN1__oleoyl__SN2__lauroyl: CDP-diacylglycerol synthase (strict sn state) | CTP + H+_p+1 + phosphatidate (oleoyl, lauroyl) <-> CDP-diacylglycerol (oleoyl, lauroyl) + diphosphate | ER membrane | 2.7.7.41 | YALI1_E17431g [YALI1E17431g] | -
UL_R1839_SN1__oleoyl__SN2__lauroyl: phosphatidylinositol synthase (strict sn state) | CDP-diacylglycerol (oleoyl, lauroyl) + myo-inositol -> phosphatidylinositol (oleoyl, lauroyl) + H+_p+1 + CMP | ER membrane | 2.7.8.11 | YALI1_F27002g [YALI1F27002g] | -
UL_R196_SN1__oleoyl__SN2__myristoyl: CDP-diacylglycerol synthase (strict sn state) | CTP + H+_p+1 + phosphatidate (oleoyl, myristoyl) <-> CDP-diacylglycerol (oleoyl, myristoyl) + diphosphate | ER membrane | 2.7.7.41 | YALI1_E17431g [YALI1E17431g] | -
UL_R1839_SN1__oleoyl__SN2__myristoyl: phosphatidylinositol synthase (strict sn state) | CDP-diacylglycerol (oleoyl, myristoyl) + myo-inositol -> phosphatidylinositol (oleoyl, myristoyl) + H+_p+1 + CMP | ER membrane | 2.7.8.11 | YALI1_F27002g [YALI1F27002g] | -
UL_R196_SN1__oleoyl__SN2__palmitoyl: CDP-diacylglycerol synthase (strict sn state) | CTP + H+_p+1 + phosphatidate (oleoyl, palmitoyl) <-> CDP-diacylglycerol (oleoyl, palmitoyl) + diphosphate | ER membrane | 2.7.7.41 | YALI1_E17431g [YALI1E17431g] | -
UL_R1839_SN1__oleoyl__SN2__palmitoyl: phosphatidylinositol synthase (strict sn state) | CDP-diacylglycerol (oleoyl, palmitoyl) + myo-inositol -> phosphatidylinositol (oleoyl, palmitoyl) + H+_p+1 + CMP | ER membrane | 2.7.8.11 | YALI1_F27002g [YALI1F27002g] | -
UL_R196_SN1__oleoyl__SN2__palmitoleoyl: CDP-diacylglycerol synthase (strict sn state) | CTP + H+_p+1 + phosphatidate (oleoyl, palmitoleoyl) <-> CDP-diacylglycerol (oleoyl, palmitoleoyl) + diphosphate | ER membrane | 2.7.7.41 | YALI1_E17431g [YALI1E17431g] | -
UL_R1839_SN1__oleoyl__SN2__palmitoleoyl: phosphatidylinositol synthase (strict sn state) | CDP-diacylglycerol (oleoyl, palmitoleoyl) + myo-inositol -> phosphatidylinositol (oleoyl, palmitoleoyl) + H+_p+1 + CMP | ER membrane | 2.7.8.11 | YALI1_F27002g [YALI1F27002g] | -
UL_R196_SN1__oleoyl__SN2__stearoyl: CDP-diacylglycerol synthase (strict sn state) | CTP + H+_p+1 + phosphatidate (oleoyl, stearoyl) <-> CDP-diacylglycerol (oleoyl, stearoyl) + diphosphate | ER membrane | 2.7.7.41 | YALI1_E17431g [YALI1E17431g] | -
UL_R1839_SN1__oleoyl__SN2__stearoyl: phosphatidylinositol synthase (strict sn state) | CDP-diacylglycerol (oleoyl, stearoyl) + myo-inositol -> phosphatidylinositol (oleoyl, stearoyl) + H+_p+1 + CMP | ER membrane | 2.7.8.11 | YALI1_F27002g [YALI1F27002g] | -
UL_R196_SN1__oleoyl__SN2__oleoyl: CDP-diacylglycerol synthase (strict sn state) | CTP + H+_p+1 + phosphatidate (oleoyl, oleoyl) <-> CDP-diacylglycerol (oleoyl, oleoyl) + diphosphate | ER membrane | 2.7.7.41 | YALI1_E17431g [YALI1E17431g] | -
UL_R1839_SN1__oleoyl__SN2__oleoyl: phosphatidylinositol synthase (strict sn state) | CDP-diacylglycerol (oleoyl, oleoyl) + myo-inositol -> phosphatidylinositol (oleoyl, oleoyl) + H+_p+1 + CMP | ER membrane | 2.7.8.11 | YALI1_F27002g [YALI1F27002g] | -
UL_R196_SN1__oleoyl__SN2__linoleoyl: CDP-diacylglycerol synthase (strict sn state) | CTP + H+_p+1 + phosphatidate (oleoyl, linoleoyl) <-> CDP-diacylglycerol (oleoyl, linoleoyl) + diphosphate | ER membrane | 2.7.7.41 | YALI1_E17431g [YALI1E17431g] | -
UL_R1839_SN1__oleoyl__SN2__linoleoyl: phosphatidylinositol synthase (strict sn state) | CDP-diacylglycerol (oleoyl, linoleoyl) + myo-inositol -> phosphatidylinositol (oleoyl, linoleoyl) + H+_p+1 + CMP | ER membrane | 2.7.8.11 | YALI1_F27002g [YALI1F27002g] | -
UL_R196_SN1__linoleoyl__SN2__lauroyl: CDP-diacylglycerol synthase (strict sn state) | CTP + H+_p+1 + phosphatidate (linoleoyl, lauroyl) <-> CDP-diacylglycerol (linoleoyl, lauroyl) + diphosphate | ER membrane | 2.7.7.41 | YALI1_E17431g [YALI1E17431g] | -
UL_R1839_SN1__linoleoyl__SN2__lauroyl: phosphatidylinositol synthase (strict sn state) | CDP-diacylglycerol (linoleoyl, lauroyl) + myo-inositol -> phosphatidylinositol (linoleoyl, lauroyl) + H+_p+1 + CMP | ER membrane | 2.7.8.11 | YALI1_F27002g [YALI1F27002g] | -
UL_R196_SN1__linoleoyl__SN2__myristoyl: CDP-diacylglycerol synthase (strict sn state) | CTP + H+_p+1 + phosphatidate (linoleoyl, myristoyl) <-> CDP-diacylglycerol (linoleoyl, myristoyl) + diphosphate | ER membrane | 2.7.7.41 | YALI1_E17431g [YALI1E17431g] | -
UL_R1839_SN1__linoleoyl__SN2__myristoyl: phosphatidylinositol synthase (strict sn state) | CDP-diacylglycerol (linoleoyl, myristoyl) + myo-inositol -> phosphatidylinositol (linoleoyl, myristoyl) + H+_p+1 + CMP | ER membrane | 2.7.8.11 | YALI1_F27002g [YALI1F27002g] | -
UL_R196_SN1__linoleoyl__SN2__palmitoyl: CDP-diacylglycerol synthase (strict sn state) | CTP + H+_p+1 + phosphatidate (linoleoyl, palmitoyl) <-> CDP-diacylglycerol (linoleoyl, palmitoyl) + diphosphate | ER membrane | 2.7.7.41 | YALI1_E17431g [YALI1E17431g] | -
UL_R1839_SN1__linoleoyl__SN2__palmitoyl: phosphatidylinositol synthase (strict sn state) | CDP-diacylglycerol (linoleoyl, palmitoyl) + myo-inositol -> phosphatidylinositol (linoleoyl, palmitoyl) + H+_p+1 + CMP | ER membrane | 2.7.8.11 | YALI1_F27002g [YALI1F27002g] | -
UL_R196_SN1__linoleoyl__SN2__palmitoleoyl: CDP-diacylglycerol synthase (strict sn state) | CTP + H+_p+1 + phosphatidate (linoleoyl, palmitoleoyl) <-> CDP-diacylglycerol (linoleoyl, palmitoleoyl) + diphosphate | ER membrane | 2.7.7.41 | YALI1_E17431g [YALI1E17431g] | -
UL_R1839_SN1__linoleoyl__SN2__palmitoleoyl: phosphatidylinositol synthase (strict sn state) | CDP-diacylglycerol (linoleoyl, palmitoleoyl) + myo-inositol -> phosphatidylinositol (linoleoyl, palmitoleoyl) + H+_p+1 + CMP | ER membrane | 2.7.8.11 | YALI1_F27002g [YALI1F27002g] | -
UL_R196_SN1__linoleoyl__SN2__stearoyl: CDP-diacylglycerol synthase (strict sn state) | CTP + H+_p+1 + phosphatidate (linoleoyl, stearoyl) <-> CDP-diacylglycerol (linoleoyl, stearoyl) + diphosphate | ER membrane | 2.7.7.41 | YALI1_E17431g [YALI1E17431g] | -
UL_R1839_SN1__linoleoyl__SN2__stearoyl: phosphatidylinositol synthase (strict sn state) | CDP-diacylglycerol (linoleoyl, stearoyl) + myo-inositol -> phosphatidylinositol (linoleoyl, stearoyl) + H+_p+1 + CMP | ER membrane | 2.7.8.11 | YALI1_F27002g [YALI1F27002g] | -
UL_R196_SN1__linoleoyl__SN2__oleoyl: CDP-diacylglycerol synthase (strict sn state) | CTP + H+_p+1 + phosphatidate (linoleoyl, oleoyl) <-> CDP-diacylglycerol (linoleoyl, oleoyl) + diphosphate | ER membrane | 2.7.7.41 | YALI1_E17431g [YALI1E17431g] | -
UL_R1839_SN1__linoleoyl__SN2__oleoyl: phosphatidylinositol synthase (strict sn state) | CDP-diacylglycerol (linoleoyl, oleoyl) + myo-inositol -> phosphatidylinositol (linoleoyl, oleoyl) + H+_p+1 + CMP | ER membrane | 2.7.8.11 | YALI1_F27002g [YALI1F27002g] | -
UL_R196_SN1__linoleoyl__SN2__linoleoyl: CDP-diacylglycerol synthase (strict sn state) | CTP + H+_p+1 + phosphatidate (linoleoyl, linoleoyl) <-> CDP-diacylglycerol (linoleoyl, linoleoyl) + diphosphate | ER membrane | 2.7.7.41 | YALI1_E17431g [YALI1E17431g] | -
UL_R1839_SN1__linoleoyl__SN2__linoleoyl: phosphatidylinositol synthase (strict sn state) | CDP-diacylglycerol (linoleoyl, linoleoyl) + myo-inositol -> phosphatidylinositol (linoleoyl, linoleoyl) + H+_p+1 + CMP | ER membrane | 2.7.8.11 | YALI1_F27002g [YALI1F27002g] | -
UL_R1841_SN1__linoleoyl__SN2__linoleoyl: PS synthase (strict sn state) | CDP-diacylglycerol (linoleoyl, linoleoyl) + L-serine -> phosphatidylserine (linoleoyl, linoleoyl) + H+_p+1 + CMP | ER membrane | 2.7.8.8 | YALI1_D10930g [YALI1D10930g] | -
UL_R1792_SN1__linoleoyl__SN2__linoleoyl: phosphatidyl-L-serine transport, ER membrane-mitochondrial membrane (strict sn state) | phosphatidylserine (linoleoyl, linoleoyl) [ER membrane] <-> phosphatidylserine (linoleoyl, linoleoyl) [mitochondrial membrane] | several | - | - | -
UL_R629_SN1__linoleoyl__SN2__linoleoyl: phosphatidylserine decarboxylase (strict sn state) | H+_p+1 + phosphatidylserine (linoleoyl, linoleoyl) -> phosphatidylethanolamine (linoleoyl, linoleoyl) + CO2 | mitochondrial membrane | - | YALI1_D27274g [YALI1D27274g] | -
UL_R1793_SN1__linoleoyl__SN2__linoleoyl: phosphatidylethanolamine transport, mitochondrial membrane-ER membrane (strict sn state) | phosphatidylethanolamine (linoleoyl, linoleoyl) [mitochondrial membrane] <-> phosphatidylethanolamine (linoleoyl, linoleoyl) [ER membrane] | several | - | - | -
UL_R1787_SN1__linoleoyl__SN2__linoleoyl: phosphatidylethanolamine transport, ER membrane-lipid particle (strict sn state) | phosphatidylethanolamine (linoleoyl, linoleoyl) [ER membrane] <-> phosphatidylethanolamine (linoleoyl, linoleoyl) [lipid particle] | several | - | - | -
UL_R1835_SN1__linoleoyl__SN2__linoleoyl: phosphatidylethanolamine methyltransferase (strict sn state) | S-adenosyl-L-methionine + phosphatidylethanolamine (linoleoyl, linoleoyl) -> phosphatidyl-N-methylethanolamine (linoleoyl, linoleoyl) + H+_p+1 + S-adenosyl-L-homocysteine | ER membrane | 2.1.1.17 | COBRAProtein930 [YALI1E07347g] | -
UL_R1845_SN1__linoleoyl__SN2__linoleoyl: phospholipid methyltransferase (strict sn state) | S-adenosyl-L-methionine + phosphatidyl-N-methylethanolamine (linoleoyl, linoleoyl) -> phosphatidyl-N,N-dimethylethanolamine (linoleoyl, linoleoyl) + H+_p+1 + S-adenosyl-L-homocysteine | ER membrane | 2.1.1.71 | COBRAProtein938 [YALI1E15432g] | -
UL_R1844_SN1__linoleoyl__SN2__linoleoyl: phospholipid methyltransferase (strict sn state) | S-adenosyl-L-methionine + phosphatidyl-N,N-dimethylethanolamine (linoleoyl, linoleoyl) -> phosphatidylcholine (linoleoyl, linoleoyl) + H+_p+1 + S-adenosyl-L-homocysteine | ER membrane | 2.1.1.71 | COBRAProtein938 [YALI1E15432g] | -
UL_R1786_SN1__linoleoyl__SN2__linoleoyl: phosphatidylcholine transport, ER membrane-lipid particle (strict sn state) | phosphatidylcholine (linoleoyl, linoleoyl) [ER membrane] <-> phosphatidylcholine (linoleoyl, linoleoyl) [lipid particle] | several | - | - | -
UL_R1841_SN1__linoleoyl__SN2__oleoyl: PS synthase (strict sn state) | CDP-diacylglycerol (linoleoyl, oleoyl) + L-serine -> phosphatidylserine (linoleoyl, oleoyl) + H+_p+1 + CMP | ER membrane | 2.7.8.8 | YALI1_D10930g [YALI1D10930g] | -
UL_R1792_SN1__linoleoyl__SN2__oleoyl: phosphatidyl-L-serine transport, ER membrane-mitochondrial membrane (strict sn state) | phosphatidylserine (linoleoyl, oleoyl) [ER membrane] <-> phosphatidylserine (linoleoyl, oleoyl) [mitochondrial membrane] | several | - | - | -
UL_R629_SN1__linoleoyl__SN2__oleoyl: phosphatidylserine decarboxylase (strict sn state) | H+_p+1 + phosphatidylserine (linoleoyl, oleoyl) -> phosphatidylethanolamine (linoleoyl, oleoyl) + CO2 | mitochondrial membrane | - | YALI1_D27274g [YALI1D27274g] | -
UL_R1793_SN1__linoleoyl__SN2__oleoyl: phosphatidylethanolamine transport, mitochondrial membrane-ER membrane (strict sn state) | phosphatidylethanolamine (linoleoyl, oleoyl) [mitochondrial membrane] <-> phosphatidylethanolamine (linoleoyl, oleoyl) [ER membrane] | several | - | - | -
UL_R1787_SN1__linoleoyl__SN2__oleoyl: phosphatidylethanolamine transport, ER membrane-lipid particle (strict sn state) | phosphatidylethanolamine (linoleoyl, oleoyl) [ER membrane] <-> phosphatidylethanolamine (linoleoyl, oleoyl) [lipid particle] | several | - | - | -
UL_R1835_SN1__linoleoyl__SN2__oleoyl: phosphatidylethanolamine methyltransferase (strict sn state) | S-adenosyl-L-methionine + phosphatidylethanolamine (linoleoyl, oleoyl) -> phosphatidyl-N-methylethanolamine (linoleoyl, oleoyl) + H+_p+1 + S-adenosyl-L-homocysteine | ER membrane | 2.1.1.17 | COBRAProtein930 [YALI1E07347g] | -
UL_R1845_SN1__linoleoyl__SN2__oleoyl: phospholipid methyltransferase (strict sn state) | S-adenosyl-L-methionine + phosphatidyl-N-methylethanolamine (linoleoyl, oleoyl) -> phosphatidyl-N,N-dimethylethanolamine (linoleoyl, oleoyl) + H+_p+1 + S-adenosyl-L-homocysteine | ER membrane | 2.1.1.71 | COBRAProtein938 [YALI1E15432g] | -
UL_R1844_SN1__linoleoyl__SN2__oleoyl: phospholipid methyltransferase (strict sn state) | S-adenosyl-L-methionine + phosphatidyl-N,N-dimethylethanolamine (linoleoyl, oleoyl) -> phosphatidylcholine (linoleoyl, oleoyl) + H+_p+1 + S-adenosyl-L-homocysteine | ER membrane | 2.1.1.71 | COBRAProtein938 [YALI1E15432g] | -
UL_R1786_SN1__linoleoyl__SN2__oleoyl: phosphatidylcholine transport, ER membrane-lipid particle (strict sn state) | phosphatidylcholine (linoleoyl, oleoyl) [ER membrane] <-> phosphatidylcholine (linoleoyl, oleoyl) [lipid particle] | several | - | - | -
UL_R1841_SN1__linoleoyl__SN2__stearoyl: PS synthase (strict sn state) | CDP-diacylglycerol (linoleoyl, stearoyl) + L-serine -> phosphatidylserine (linoleoyl, stearoyl) + H+_p+1 + CMP | ER membrane | 2.7.8.8 | YALI1_D10930g [YALI1D10930g] | -
UL_R1792_SN1__linoleoyl__SN2__stearoyl: phosphatidyl-L-serine transport, ER membrane-mitochondrial membrane (strict sn state) | phosphatidylserine (linoleoyl, stearoyl) [ER membrane] <-> phosphatidylserine (linoleoyl, stearoyl) [mitochondrial membrane] | several | - | - | -
UL_R629_SN1__linoleoyl__SN2__stearoyl: phosphatidylserine decarboxylase (strict sn state) | H+_p+1 + phosphatidylserine (linoleoyl, stearoyl) -> phosphatidylethanolamine (linoleoyl, stearoyl) + CO2 | mitochondrial membrane | - | YALI1_D27274g [YALI1D27274g] | -
UL_R1793_SN1__linoleoyl__SN2__stearoyl: phosphatidylethanolamine transport, mitochondrial membrane-ER membrane (strict sn state) | phosphatidylethanolamine (linoleoyl, stearoyl) [mitochondrial membrane] <-> phosphatidylethanolamine (linoleoyl, stearoyl) [ER membrane] | several | - | - | -
UL_R1787_SN1__linoleoyl__SN2__stearoyl: phosphatidylethanolamine transport, ER membrane-lipid particle (strict sn state) | phosphatidylethanolamine (linoleoyl, stearoyl) [ER membrane] <-> phosphatidylethanolamine (linoleoyl, stearoyl) [lipid particle] | several | - | - | -
UL_R1835_SN1__linoleoyl__SN2__stearoyl: phosphatidylethanolamine methyltransferase (strict sn state) | S-adenosyl-L-methionine + phosphatidylethanolamine (linoleoyl, stearoyl) -> phosphatidyl-N-methylethanolamine (linoleoyl, stearoyl) + H+_p+1 + S-adenosyl-L-homocysteine | ER membrane | 2.1.1.17 | COBRAProtein930 [YALI1E07347g] | -
UL_R1845_SN1__linoleoyl__SN2__stearoyl: phospholipid methyltransferase (strict sn state) | S-adenosyl-L-methionine + phosphatidyl-N-methylethanolamine (linoleoyl, stearoyl) -> phosphatidyl-N,N-dimethylethanolamine (linoleoyl, stearoyl) + H+_p+1 + S-adenosyl-L-homocysteine | ER membrane | 2.1.1.71 | COBRAProtein938 [YALI1E15432g] | -
UL_R1844_SN1__linoleoyl__SN2__stearoyl: phospholipid methyltransferase (strict sn state) | S-adenosyl-L-methionine + phosphatidyl-N,N-dimethylethanolamine (linoleoyl, stearoyl) -> phosphatidylcholine (linoleoyl, stearoyl) + H+_p+1 + S-adenosyl-L-homocysteine | ER membrane | 2.1.1.71 | COBRAProtein938 [YALI1E15432g] | -
UL_R1786_SN1__linoleoyl__SN2__stearoyl: phosphatidylcholine transport, ER membrane-lipid particle (strict sn state) | phosphatidylcholine (linoleoyl, stearoyl) [ER membrane] <-> phosphatidylcholine (linoleoyl, stearoyl) [lipid particle] | several | - | - | -
UL_R1841_SN1__linoleoyl__SN2__palmitoleoyl: PS synthase (strict sn state) | CDP-diacylglycerol (linoleoyl, palmitoleoyl) + L-serine -> phosphatidylserine (linoleoyl, palmitoleoyl) + H+_p+1 + CMP | ER membrane | 2.7.8.8 | YALI1_D10930g [YALI1D10930g] | -
UL_R1792_SN1__linoleoyl__SN2__palmitoleoyl: phosphatidyl-L-serine transport, ER membrane-mitochondrial membrane (strict sn state) | phosphatidylserine (linoleoyl, palmitoleoyl) [ER membrane] <-> phosphatidylserine (linoleoyl, palmitoleoyl) [mitochondrial membrane] | several | - | - | -
UL_R629_SN1__linoleoyl__SN2__palmitoleoyl: phosphatidylserine decarboxylase (strict sn state) | H+_p+1 + phosphatidylserine (linoleoyl, palmitoleoyl) -> phosphatidylethanolamine (linoleoyl, palmitoleoyl) + CO2 | mitochondrial membrane | - | YALI1_D27274g [YALI1D27274g] | -
UL_R1793_SN1__linoleoyl__SN2__palmitoleoyl: phosphatidylethanolamine transport, mitochondrial membrane-ER membrane (strict sn state) | phosphatidylethanolamine (linoleoyl, palmitoleoyl) [mitochondrial membrane] <-> phosphatidylethanolamine (linoleoyl, palmitoleoyl) [ER membrane] | several | - | - | -
UL_R1787_SN1__linoleoyl__SN2__palmitoleoyl: phosphatidylethanolamine transport, ER membrane-lipid particle (strict sn state) | phosphatidylethanolamine (linoleoyl, palmitoleoyl) [ER membrane] <-> phosphatidylethanolamine (linoleoyl, palmitoleoyl) [lipid particle] | several | - | - | -
UL_R1835_SN1__linoleoyl__SN2__palmitoleoyl: phosphatidylethanolamine methyltransferase (strict sn state) | S-adenosyl-L-methionine + phosphatidylethanolamine (linoleoyl, palmitoleoyl) -> phosphatidyl-N-methylethanolamine (linoleoyl, palmitoleoyl) + H+_p+1 + S-adenosyl-L-homocysteine | ER membrane | 2.1.1.17 | COBRAProtein930 [YALI1E07347g] | -
UL_R1845_SN1__linoleoyl__SN2__palmitoleoyl: phospholipid methyltransferase (strict sn state) | S-adenosyl-L-methionine + phosphatidyl-N-methylethanolamine (linoleoyl, palmitoleoyl) -> phosphatidyl-N,N-dimethylethanolamine (linoleoyl, palmitoleoyl) + H+_p+1 + S-adenosyl-L-homocysteine | ER membrane | 2.1.1.71 | COBRAProtein938 [YALI1E15432g] | -
UL_R1844_SN1__linoleoyl__SN2__palmitoleoyl: phospholipid methyltransferase (strict sn state) | S-adenosyl-L-methionine + phosphatidyl-N,N-dimethylethanolamine (linoleoyl, palmitoleoyl) -> phosphatidylcholine (linoleoyl, palmitoleoyl) + H+_p+1 + S-adenosyl-L-homocysteine | ER membrane | 2.1.1.71 | COBRAProtein938 [YALI1E15432g] | -
UL_R1786_SN1__linoleoyl__SN2__palmitoleoyl: phosphatidylcholine transport, ER membrane-lipid particle (strict sn state) | phosphatidylcholine (linoleoyl, palmitoleoyl) [ER membrane] <-> phosphatidylcholine (linoleoyl, palmitoleoyl) [lipid particle] | several | - | - | -
UL_R1841_SN1__linoleoyl__SN2__palmitoyl: PS synthase (strict sn state) | CDP-diacylglycerol (linoleoyl, palmitoyl) + L-serine -> phosphatidylserine (linoleoyl, palmitoyl) + H+_p+1 + CMP | ER membrane | 2.7.8.8 | YALI1_D10930g [YALI1D10930g] | -
UL_R1792_SN1__linoleoyl__SN2__palmitoyl: phosphatidyl-L-serine transport, ER membrane-mitochondrial membrane (strict sn state) | phosphatidylserine (linoleoyl, palmitoyl) [ER membrane] <-> phosphatidylserine (linoleoyl, palmitoyl) [mitochondrial membrane] | several | - | - | -
UL_R629_SN1__linoleoyl__SN2__palmitoyl: phosphatidylserine decarboxylase (strict sn state) | H+_p+1 + phosphatidylserine (linoleoyl, palmitoyl) -> phosphatidylethanolamine (linoleoyl, palmitoyl) + CO2 | mitochondrial membrane | - | YALI1_D27274g [YALI1D27274g] | -
UL_R1793_SN1__linoleoyl__SN2__palmitoyl: phosphatidylethanolamine transport, mitochondrial membrane-ER membrane (strict sn state) | phosphatidylethanolamine (linoleoyl, palmitoyl) [mitochondrial membrane] <-> phosphatidylethanolamine (linoleoyl, palmitoyl) [ER membrane] | several | - | - | -
UL_R1787_SN1__linoleoyl__SN2__palmitoyl: phosphatidylethanolamine transport, ER membrane-lipid particle (strict sn state) | phosphatidylethanolamine (linoleoyl, palmitoyl) [ER membrane] <-> phosphatidylethanolamine (linoleoyl, palmitoyl) [lipid particle] | several | - | - | -
UL_R1835_SN1__linoleoyl__SN2__palmitoyl: phosphatidylethanolamine methyltransferase (strict sn state) | S-adenosyl-L-methionine + phosphatidylethanolamine (linoleoyl, palmitoyl) -> phosphatidyl-N-methylethanolamine (linoleoyl, palmitoyl) + H+_p+1 + S-adenosyl-L-homocysteine | ER membrane | 2.1.1.17 | COBRAProtein930 [YALI1E07347g] | -
UL_R1845_SN1__linoleoyl__SN2__palmitoyl: phospholipid methyltransferase (strict sn state) | S-adenosyl-L-methionine + phosphatidyl-N-methylethanolamine (linoleoyl, palmitoyl) -> phosphatidyl-N,N-dimethylethanolamine (linoleoyl, palmitoyl) + H+_p+1 + S-adenosyl-L-homocysteine | ER membrane | 2.1.1.71 | COBRAProtein938 [YALI1E15432g] | -
UL_R1844_SN1__linoleoyl__SN2__palmitoyl: phospholipid methyltransferase (strict sn state) | S-adenosyl-L-methionine + phosphatidyl-N,N-dimethylethanolamine (linoleoyl, palmitoyl) -> phosphatidylcholine (linoleoyl, palmitoyl) + H+_p+1 + S-adenosyl-L-homocysteine | ER membrane | 2.1.1.71 | COBRAProtein938 [YALI1E15432g] | -
UL_R1786_SN1__linoleoyl__SN2__palmitoyl: phosphatidylcholine transport, ER membrane-lipid particle (strict sn state) | phosphatidylcholine (linoleoyl, palmitoyl) [ER membrane] <-> phosphatidylcholine (linoleoyl, palmitoyl) [lipid particle] | several | - | - | -
UL_R1841_SN1__linoleoyl__SN2__myristoyl: PS synthase (strict sn state) | CDP-diacylglycerol (linoleoyl, myristoyl) + L-serine -> phosphatidylserine (linoleoyl, myristoyl) + H+_p+1 + CMP | ER membrane | 2.7.8.8 | YALI1_D10930g [YALI1D10930g] | -
UL_R1792_SN1__linoleoyl__SN2__myristoyl: phosphatidyl-L-serine transport, ER membrane-mitochondrial membrane (strict sn state) | phosphatidylserine (linoleoyl, myristoyl) [ER membrane] <-> phosphatidylserine (linoleoyl, myristoyl) [mitochondrial membrane] | several | - | - | -
UL_R629_SN1__linoleoyl__SN2__myristoyl: phosphatidylserine decarboxylase (strict sn state) | H+_p+1 + phosphatidylserine (linoleoyl, myristoyl) -> phosphatidylethanolamine (linoleoyl, myristoyl) + CO2 | mitochondrial membrane | - | YALI1_D27274g [YALI1D27274g] | -
UL_R1793_SN1__linoleoyl__SN2__myristoyl: phosphatidylethanolamine transport, mitochondrial membrane-ER membrane (strict sn state) | phosphatidylethanolamine (linoleoyl, myristoyl) [mitochondrial membrane] <-> phosphatidylethanolamine (linoleoyl, myristoyl) [ER membrane] | several | - | - | -
UL_R1787_SN1__linoleoyl__SN2__myristoyl: phosphatidylethanolamine transport, ER membrane-lipid particle (strict sn state) | phosphatidylethanolamine (linoleoyl, myristoyl) [ER membrane] <-> phosphatidylethanolamine (linoleoyl, myristoyl) [lipid particle] | several | - | - | -
UL_R1835_SN1__linoleoyl__SN2__myristoyl: phosphatidylethanolamine methyltransferase (strict sn state) | S-adenosyl-L-methionine + phosphatidylethanolamine (linoleoyl, myristoyl) -> phosphatidyl-N-methylethanolamine (linoleoyl, myristoyl) + H+_p+1 + S-adenosyl-L-homocysteine | ER membrane | 2.1.1.17 | COBRAProtein930 [YALI1E07347g] | -
UL_R1845_SN1__linoleoyl__SN2__myristoyl: phospholipid methyltransferase (strict sn state) | S-adenosyl-L-methionine + phosphatidyl-N-methylethanolamine (linoleoyl, myristoyl) -> phosphatidyl-N,N-dimethylethanolamine (linoleoyl, myristoyl) + H+_p+1 + S-adenosyl-L-homocysteine | ER membrane | 2.1.1.71 | COBRAProtein938 [YALI1E15432g] | -
UL_R1844_SN1__linoleoyl__SN2__myristoyl: phospholipid methyltransferase (strict sn state) | S-adenosyl-L-methionine + phosphatidyl-N,N-dimethylethanolamine (linoleoyl, myristoyl) -> phosphatidylcholine (linoleoyl, myristoyl) + H+_p+1 + S-adenosyl-L-homocysteine | ER membrane | 2.1.1.71 | COBRAProtein938 [YALI1E15432g] | -
UL_R1786_SN1__linoleoyl__SN2__myristoyl: phosphatidylcholine transport, ER membrane-lipid particle (strict sn state) | phosphatidylcholine (linoleoyl, myristoyl) [ER membrane] <-> phosphatidylcholine (linoleoyl, myristoyl) [lipid particle] | several | - | - | -
UL_R1841_SN1__linoleoyl__SN2__lauroyl: PS synthase (strict sn state) | CDP-diacylglycerol (linoleoyl, lauroyl) + L-serine -> phosphatidylserine (linoleoyl, lauroyl) + H+_p+1 + CMP | ER membrane | 2.7.8.8 | YALI1_D10930g [YALI1D10930g] | -
UL_R1792_SN1__linoleoyl__SN2__lauroyl: phosphatidyl-L-serine transport, ER membrane-mitochondrial membrane (strict sn state) | phosphatidylserine (linoleoyl, lauroyl) [ER membrane] <-> phosphatidylserine (linoleoyl, lauroyl) [mitochondrial membrane] | several | - | - | -
UL_R629_SN1__linoleoyl__SN2__lauroyl: phosphatidylserine decarboxylase (strict sn state) | H+_p+1 + phosphatidylserine (linoleoyl, lauroyl) -> phosphatidylethanolamine (linoleoyl, lauroyl) + CO2 | mitochondrial membrane | - | YALI1_D27274g [YALI1D27274g] | -
UL_R1793_SN1__linoleoyl__SN2__lauroyl: phosphatidylethanolamine transport, mitochondrial membrane-ER membrane (strict sn state) | phosphatidylethanolamine (linoleoyl, lauroyl) [mitochondrial membrane] <-> phosphatidylethanolamine (linoleoyl, lauroyl) [ER membrane] | several | - | - | -
UL_R1787_SN1__linoleoyl__SN2__lauroyl: phosphatidylethanolamine transport, ER membrane-lipid particle (strict sn state) | phosphatidylethanolamine (linoleoyl, lauroyl) [ER membrane] <-> phosphatidylethanolamine (linoleoyl, lauroyl) [lipid particle] | several | - | - | -
UL_R1835_SN1__linoleoyl__SN2__lauroyl: phosphatidylethanolamine methyltransferase (strict sn state) | S-adenosyl-L-methionine + phosphatidylethanolamine (linoleoyl, lauroyl) -> phosphatidyl-N-methylethanolamine (linoleoyl, lauroyl) + H+_p+1 + S-adenosyl-L-homocysteine | ER membrane | 2.1.1.17 | COBRAProtein930 [YALI1E07347g] | -
UL_R1845_SN1__linoleoyl__SN2__lauroyl: phospholipid methyltransferase (strict sn state) | S-adenosyl-L-methionine + phosphatidyl-N-methylethanolamine (linoleoyl, lauroyl) -> phosphatidyl-N,N-dimethylethanolamine (linoleoyl, lauroyl) + H+_p+1 + S-adenosyl-L-homocysteine | ER membrane | 2.1.1.71 | COBRAProtein938 [YALI1E15432g] | -
UL_R1844_SN1__linoleoyl__SN2__lauroyl: phospholipid methyltransferase (strict sn state) | S-adenosyl-L-methionine + phosphatidyl-N,N-dimethylethanolamine (linoleoyl, lauroyl) -> phosphatidylcholine (linoleoyl, lauroyl) + H+_p+1 + S-adenosyl-L-homocysteine | ER membrane | 2.1.1.71 | COBRAProtein938 [YALI1E15432g] | -
UL_R1786_SN1__linoleoyl__SN2__lauroyl: phosphatidylcholine transport, ER membrane-lipid particle (strict sn state) | phosphatidylcholine (linoleoyl, lauroyl) [ER membrane] <-> phosphatidylcholine (linoleoyl, lauroyl) [lipid particle] | several | - | - | -
UL_R1841_SN1__oleoyl__SN2__linoleoyl: PS synthase (strict sn state) | CDP-diacylglycerol (oleoyl, linoleoyl) + L-serine -> phosphatidylserine (oleoyl, linoleoyl) + H+_p+1 + CMP | ER membrane | 2.7.8.8 | YALI1_D10930g [YALI1D10930g] | -
UL_R1792_SN1__oleoyl__SN2__linoleoyl: phosphatidyl-L-serine transport, ER membrane-mitochondrial membrane (strict sn state) | phosphatidylserine (oleoyl, linoleoyl) [ER membrane] <-> phosphatidylserine (oleoyl, linoleoyl) [mitochondrial membrane] | several | - | - | -
UL_R629_SN1__oleoyl__SN2__linoleoyl: phosphatidylserine decarboxylase (strict sn state) | H+_p+1 + phosphatidylserine (oleoyl, linoleoyl) -> phosphatidylethanolamine (oleoyl, linoleoyl) + CO2 | mitochondrial membrane | - | YALI1_D27274g [YALI1D27274g] | -
UL_R1793_SN1__oleoyl__SN2__linoleoyl: phosphatidylethanolamine transport, mitochondrial membrane-ER membrane (strict sn state) | phosphatidylethanolamine (oleoyl, linoleoyl) [mitochondrial membrane] <-> phosphatidylethanolamine (oleoyl, linoleoyl) [ER membrane] | several | - | - | -
UL_R1787_SN1__oleoyl__SN2__linoleoyl: phosphatidylethanolamine transport, ER membrane-lipid particle (strict sn state) | phosphatidylethanolamine (oleoyl, linoleoyl) [ER membrane] <-> phosphatidylethanolamine (oleoyl, linoleoyl) [lipid particle] | several | - | - | -
UL_R1835_SN1__oleoyl__SN2__linoleoyl: phosphatidylethanolamine methyltransferase (strict sn state) | S-adenosyl-L-methionine + phosphatidylethanolamine (oleoyl, linoleoyl) -> phosphatidyl-N-methylethanolamine (oleoyl, linoleoyl) + H+_p+1 + S-adenosyl-L-homocysteine | ER membrane | 2.1.1.17 | COBRAProtein930 [YALI1E07347g] | -
UL_R1845_SN1__oleoyl__SN2__linoleoyl: phospholipid methyltransferase (strict sn state) | S-adenosyl-L-methionine + phosphatidyl-N-methylethanolamine (oleoyl, linoleoyl) -> phosphatidyl-N,N-dimethylethanolamine (oleoyl, linoleoyl) + H+_p+1 + S-adenosyl-L-homocysteine | ER membrane | 2.1.1.71 | COBRAProtein938 [YALI1E15432g] | -
UL_R1844_SN1__oleoyl__SN2__linoleoyl: phospholipid methyltransferase (strict sn state) | S-adenosyl-L-methionine + phosphatidyl-N,N-dimethylethanolamine (oleoyl, linoleoyl) -> phosphatidylcholine (oleoyl, linoleoyl) + H+_p+1 + S-adenosyl-L-homocysteine | ER membrane | 2.1.1.71 | COBRAProtein938 [YALI1E15432g] | -
UL_R1786_SN1__oleoyl__SN2__linoleoyl: phosphatidylcholine transport, ER membrane-lipid particle (strict sn state) | phosphatidylcholine (oleoyl, linoleoyl) [ER membrane] <-> phosphatidylcholine (oleoyl, linoleoyl) [lipid particle] | several | - | - | -
UL_R1841_SN1__oleoyl__SN2__oleoyl: PS synthase (strict sn state) | CDP-diacylglycerol (oleoyl, oleoyl) + L-serine -> phosphatidylserine (oleoyl, oleoyl) + H+_p+1 + CMP | ER membrane | 2.7.8.8 | YALI1_D10930g [YALI1D10930g] | -
UL_R1792_SN1__oleoyl__SN2__oleoyl: phosphatidyl-L-serine transport, ER membrane-mitochondrial membrane (strict sn state) | phosphatidylserine (oleoyl, oleoyl) [ER membrane] <-> phosphatidylserine (oleoyl, oleoyl) [mitochondrial membrane] | several | - | - | -
UL_R629_SN1__oleoyl__SN2__oleoyl: phosphatidylserine decarboxylase (strict sn state) | H+_p+1 + phosphatidylserine (oleoyl, oleoyl) -> phosphatidylethanolamine (oleoyl, oleoyl) + CO2 | mitochondrial membrane | - | YALI1_D27274g [YALI1D27274g] | -
UL_R1793_SN1__oleoyl__SN2__oleoyl: phosphatidylethanolamine transport, mitochondrial membrane-ER membrane (strict sn state) | phosphatidylethanolamine (oleoyl, oleoyl) [mitochondrial membrane] <-> phosphatidylethanolamine (oleoyl, oleoyl) [ER membrane] | several | - | - | -
UL_R1787_SN1__oleoyl__SN2__oleoyl: phosphatidylethanolamine transport, ER membrane-lipid particle (strict sn state) | phosphatidylethanolamine (oleoyl, oleoyl) [ER membrane] <-> phosphatidylethanolamine (oleoyl, oleoyl) [lipid particle] | several | - | - | -
UL_R1835_SN1__oleoyl__SN2__oleoyl: phosphatidylethanolamine methyltransferase (strict sn state) | S-adenosyl-L-methionine + phosphatidylethanolamine (oleoyl, oleoyl) -> phosphatidyl-N-methylethanolamine (oleoyl, oleoyl) + H+_p+1 + S-adenosyl-L-homocysteine | ER membrane | 2.1.1.17 | COBRAProtein930 [YALI1E07347g] | -
UL_R1845_SN1__oleoyl__SN2__oleoyl: phospholipid methyltransferase (strict sn state) | S-adenosyl-L-methionine + phosphatidyl-N-methylethanolamine (oleoyl, oleoyl) -> phosphatidyl-N,N-dimethylethanolamine (oleoyl, oleoyl) + H+_p+1 + S-adenosyl-L-homocysteine | ER membrane | 2.1.1.71 | COBRAProtein938 [YALI1E15432g] | -
UL_R1844_SN1__oleoyl__SN2__oleoyl: phospholipid methyltransferase (strict sn state) | S-adenosyl-L-methionine + phosphatidyl-N,N-dimethylethanolamine (oleoyl, oleoyl) -> phosphatidylcholine (oleoyl, oleoyl) + H+_p+1 + S-adenosyl-L-homocysteine | ER membrane | 2.1.1.71 | COBRAProtein938 [YALI1E15432g] | -
UL_R1786_SN1__oleoyl__SN2__oleoyl: phosphatidylcholine transport, ER membrane-lipid particle (strict sn state) | phosphatidylcholine (oleoyl, oleoyl) [ER membrane] <-> phosphatidylcholine (oleoyl, oleoyl) [lipid particle] | several | - | - | -
UL_R1841_SN1__oleoyl__SN2__stearoyl: PS synthase (strict sn state) | CDP-diacylglycerol (oleoyl, stearoyl) + L-serine -> phosphatidylserine (oleoyl, stearoyl) + H+_p+1 + CMP | ER membrane | 2.7.8.8 | YALI1_D10930g [YALI1D10930g] | -
UL_R1792_SN1__oleoyl__SN2__stearoyl: phosphatidyl-L-serine transport, ER membrane-mitochondrial membrane (strict sn state) | phosphatidylserine (oleoyl, stearoyl) [ER membrane] <-> phosphatidylserine (oleoyl, stearoyl) [mitochondrial membrane] | several | - | - | -
UL_R629_SN1__oleoyl__SN2__stearoyl: phosphatidylserine decarboxylase (strict sn state) | H+_p+1 + phosphatidylserine (oleoyl, stearoyl) -> phosphatidylethanolamine (oleoyl, stearoyl) + CO2 | mitochondrial membrane | - | YALI1_D27274g [YALI1D27274g] | -
UL_R1793_SN1__oleoyl__SN2__stearoyl: phosphatidylethanolamine transport, mitochondrial membrane-ER membrane (strict sn state) | phosphatidylethanolamine (oleoyl, stearoyl) [mitochondrial membrane] <-> phosphatidylethanolamine (oleoyl, stearoyl) [ER membrane] | several | - | - | -
UL_R1787_SN1__oleoyl__SN2__stearoyl: phosphatidylethanolamine transport, ER membrane-lipid particle (strict sn state) | phosphatidylethanolamine (oleoyl, stearoyl) [ER membrane] <-> phosphatidylethanolamine (oleoyl, stearoyl) [lipid particle] | several | - | - | -
UL_R1835_SN1__oleoyl__SN2__stearoyl: phosphatidylethanolamine methyltransferase (strict sn state) | S-adenosyl-L-methionine + phosphatidylethanolamine (oleoyl, stearoyl) -> phosphatidyl-N-methylethanolamine (oleoyl, stearoyl) + H+_p+1 + S-adenosyl-L-homocysteine | ER membrane | 2.1.1.17 | COBRAProtein930 [YALI1E07347g] | -